m9-EX_fru_e:1.32Context_Model (extrevaro/e-merlin): Folate Metabolism
Organism: Pseudomonas putida KT2440
9 reactions and 15 genes.
The model file names no subsystems; reactions are grouped by the subsystem or pathway that their identifiers have in BiGG, VMH, KEGG or MetaCyc, so a group may be only a fragment of its pathway.

reaction | equation | compartment | EC | gene rule | PMID
GCALDD: Glycolaldehyde dehydrogenase | Glycolaldehyde + H2O + NAD+ -> Glycolate C2H3O3 + 2 H+ + NADH | cytosol | 1.2.1.21 | PP_0545 or PP_2680 | -
HPPK: 2-amino-4-hydroxy-6-hydroxymethyldihydropteridine diphosphokinase | 2 Amino 4 hydroxy 6 hydroxymethyl 7 8 dihydropteridine C7H9N5O2 + ATP C10H12N5O13P3 -> 2 Amino 4 hydroxy 6 hydroxymethyl 7 8 dihydropteridine diphosphate C7H8N5O8P2 + AMP C10H12N5O7P + H+ | cytosol | - | PP_0393 or PP_4698 | -
FOLD3: Dihydropteroate synthase | 2 Amino 4 hydroxy 6 hydroxymethyl 7 8 dihydropteridine diphosphate C7H8N5O8P2 + 4-Aminobenzoate -> Dihydropteroate + Diphosphate | cytosol | 2.5.1.15 | PP_4717 | -
MTHFD: Methylenetetrahydrofolate dehydrogenase (NADP) | 5,10-Methylenetetrahydrofolate + NADP+ <-> 5,10-Methenyltetrahydrofolate + NADPH | cytosol | 1.5.1.5 | PP_1945 or PP_2265 | -
MTHFC: Methenyltetrahydrofolate cyclohydrolase | H2O + 5,10-Methenyltetrahydrofolate <-> 10-Formyltetrahydrofolate + H+ | cytosol | 1.5.1.15, 3.5.4.9 | PP_1945 or PP_2265 | -
FTHFD: Formyltetrahydrofolate deformylase | 10-Formyltetrahydrofolate + H2O -> Formate + H+ + 5,6,7,8-Tetrahydrofolate | cytosol | 3.5.1.10 | PP_0327 or PP_1367 or PP_1943 | -
THFAT: Tetrahydrofolate aminomethyltransferase | H2O + 5,10-Methenyltetrahydrofolate -> 5-Formyltetrahydrofolate + H+ | cytosol | 2.1.2.10 | PP_0322 or PP_0671 | -
FOMETRi: Aminomethyltransferase | 5-Formyltetrahydrofolate + H+ -> H2O + 5,10-Methenyltetrahydrofolate | cytosol | 2.1.2.10 | PP_0986 or PP_5194 | -
MTHFR2: 5,10-methylenetetrahydrofolate reductase (NADH) | 2 H+ + 5,10-Methylenetetrahydrofolate + NADH -> 5-Methyltetrahydrofolate + NAD+ | cytosol | 1.5.1.20 | PP_4977 | -

Genes: PP_4717, PP_0327, PP_1367, PP_1943, PP_0545, PP_2680, PP_0393, PP_4698, PP_1945, PP_2265, PP_4977, PP_0322, PP_0671, PP_0986, PP_5194